# Teichoic acid biosynthesis - Streptococcus suis YB51 (serotype 3)
KEGG pathway ssuy00552
Organism: Streptococcus suis YB51 (serotype 3) (Prokaryotes > Bacteria > Bacilli > Streptococcus)
Derived from the reference map by orthology, which does not show that the pathway is active here.
Class: Metabolism > Glycan biosynthesis and metabolism

Teichoic acids (TAs) are a class of cell surface glycopolymers found in the cell wall of Gram-positive bacteria. They are anionic polymers consisting of glycerol phosphate (GroP) or ribitol phosphate (RboP) repeat units linked by phosphodiester bonds. There are two types of teichoic acids: wall teichoic acid (WTA), which is attached to peptidoglycan by a disaccharide linkage unit, and lipoteichoic acid (LTA), which is attached to the plasma membrane by the Glc-DAG anchor. The repat units of both WTA and LTA may further be modified by glycosyl residues and/or D-alanine esters, generating structural variations.

Reactions:
  di-trans,poly-cis-Undecaprenyl diphosphate => di-trans,poly-cis-Undecaprenyl phosphate. di-trans,poly-cis-Undecaprenyl diphosphate + H2O <=> di-trans,poly-cis-Undecaprenyl phosphate + Orthophosphate (R05627, EC 3.6.1.27). Catalysed by undecaprenyl-diphosphatase: YB51_8530.
  D-Alanine + (DAG)1 (Glc)2 (GlcNAc)1 (Gro)2 (*)1 (P)2 => (Ala)1 (DAG)1 (Glc)2 (GlcNAc)1 (Gro)2 (*)1 (P)2. ATP + D-Alanine + G13185 <=> AMP + Diphosphate + G13186 (R12812, EC 6.1.1.13). Catalysed by D-alanine--poly(phosphoribitol) ligase subunit 1: YB51_3955; membrane protein involved in D-alanine export: YB51_3960; D-alanine transfer protein: YB51_3970; D-alanine--poly(phosphoribitol) ligase subunit 2: YB51_3965.
  D-Alanine + (DAG)1 (Gal)2 (Glc)1 (Gro)2 (*)1 (P)2 => (Ala)1 (DAG)1 (Gal)2 (Glc)1 (Gro)2 (*)1 (P)2. ATP + D-Alanine + G13192 <=> AMP + Diphosphate + G13193 (R12904, EC 6.1.1.13). Catalysed by D-alanine--poly(phosphoribitol) ligase subunit 1: YB51_3955; membrane protein involved in D-alanine export: YB51_3960; D-alanine transfer protein: YB51_3970; D-alanine--poly(phosphoribitol) ligase subunit 2: YB51_3965.
  UDP-N-acetyl-D-glucosamine + di-trans,poly-cis-Undecaprenyl phosphate => N-Acetyl-alpha-D-glucosaminyl-diphospho-ditrans,octacis-undecaprenol. UDP-N-acetyl-D-glucosamine + di-trans,poly-cis-Undecaprenyl phosphate <=> N-Acetyl-alpha-D-glucosaminyl-diphospho-ditrans,octacis-undecaprenol + UMP (R12859, EC 2.7.8.33). Catalysed by UDP-GlcNAc:undecaprenyl-phosphate/decaprenyl-phosphate GlcNAc-1-phosphate transferase: YB51_8520.
  D-Alanine + alpha-Glycosylated WTA => (Ala)1 (Glc)1 (GlcNAc)1 (Gro)2 (ManNAc)1 (*)1 (P)2 (PP-Und)1. ATP + D-Alanine + alpha-Glycosylated WTA <=> AMP + Diphosphate + G13180 (R12863, EC 6.1.1.13). Catalysed by D-alanine--poly(phosphoribitol) ligase subunit 1: YB51_3955; membrane protein involved in D-alanine export: YB51_3960; D-alanine transfer protein: YB51_3970; D-alanine--poly(phosphoribitol) ligase subunit 2: YB51_3965.
  D-Alanine + beta-Glycosylated WTA => (Ala)1 (Glc)1 (GlcNAc)1 (Gro)1 (ManNAc)1 (Rib-ol)2 (*)1 (P)3 (PP-Und)1. ATP + D-Alanine + beta-Glycosylated WTA <=> AMP + Diphosphate + G13171 (R12867, EC 6.1.1.13). Catalysed by D-alanine--poly(phosphoribitol) ligase subunit 1: YB51_3955; membrane protein involved in D-alanine export: YB51_3960; D-alanine transfer protein: YB51_3970; D-alanine--poly(phosphoribitol) ligase subunit 2: YB51_3965.
  D-Alanine + alpha-O-GlcNAcylated WTA => (Ala)1 (GlcNAc)2 (Gro)2 (ManNAc)1 (Rib-ol)1 (*)1 (P)3 (PP-Und)1. ATP + D-Alanine + alpha-O-GlcNAcylated WTA <=> AMP + Diphosphate + G13175 (R12871, EC 6.1.1.13). Catalysed by D-alanine--poly(phosphoribitol) ligase subunit 1: YB51_3955; membrane protein involved in D-alanine export: YB51_3960; D-alanine transfer protein: YB51_3970; D-alanine--poly(phosphoribitol) ligase subunit 2: YB51_3965.
  D-Alanine + beta-O-GlcNAcylated WTA => (Ala)1 (GlcNAc)2 (Gro)2 (ManNAc)1 (Rib-ol)1 (*)1 (P)3 (PP-Und)1. ATP + D-Alanine + beta-O-GlcNAcylated WTA <=> AMP + Diphosphate + G13177 (R12873, EC 6.1.1.13). Catalysed by D-alanine--poly(phosphoribitol) ligase subunit 1: YB51_3955; membrane protein involved in D-alanine export: YB51_3960; D-alanine transfer protein: YB51_3970; D-alanine--poly(phosphoribitol) ligase subunit 2: YB51_3965.
  D-Alanine + (GlcNAc)2 (Gro)2 (ManNAc)1 (Rib-ol)1 (*)1 (P)3 (PP-Und)1 => (Ala)1 (GlcNAc)2 (Gro)2 (ManNAc)1 (Rib-ol)1 (*)1 (P)3 (PP-Und)1. ATP + D-Alanine + G13178 <=> AMP + Diphosphate + G13179 (R12875, EC 6.1.1.13). Catalysed by D-alanine--poly(phosphoribitol) ligase subunit 1: YB51_3955; membrane protein involved in D-alanine export: YB51_3960; D-alanine transfer protein: YB51_3970; D-alanine--poly(phosphoribitol) ligase subunit 2: YB51_3965.
  UDP-N-acetyl-alpha-D-glucosamine => UDP-2-acetamido-4-dehydro-2,6-dideoxyglucose. UDP-N-acetyl-alpha-D-glucosamine <=> UDP-2-acetamido-4-dehydro-2,6-dideoxyglucose + H2O (R10266, EC 4.2.1.135). Catalysed by UDP-N-acetylglucosamine 4,6-dehydratase: YB51_3665.
  Phosphatidylglycerol + Glc2-DAG => GroP-Glc2DAG. Phosphatidylglycerol + Glc2-DAG <=> 1,2-Diacyl-sn-glycerol + GroP-Glc2DAG (R12900, EC 2.7.8.20). Catalysed by lipoteichoic acid synthase: YB51_3560.
  Phosphatidylglycerol + GroP-Glc2DAG => Polyglycerolphosphate lipoteichoic acid. n Phosphatidylglycerol + GroP-Glc2DAG <=> n 1,2-Diacyl-sn-glycerol + Polyglycerolphosphate lipoteichoic acid (R12901). Catalysed by lipoteichoic acid synthase: YB51_3560.
  UDP-D-glucose + 1,2-Diacyl-sn-glycerol => alpha-Glc-DAG. UDP-D-glucose + 1,2-Diacyl-sn-glycerol <=> UDP + alpha-Glc-DAG (R12902, EC 2.4.1.337). Catalysed by 1,2-diacylglycerol 3-alpha-glucosyltransferase: YB51_3050.
  Phosphatidylglycerol + GroP-Gal-Glc-DAG => Polyglycerolphosphate lipoteichoic acid. n Phosphatidylglycerol + GroP-Gal-Glc-DAG <=> n 1,2-Diacyl-sn-glycerol + Polyglycerolphosphate lipoteichoic acid (R12813). Catalysed by lipoteichoic acid synthase: YB51_3560.

Other genes on the map:
  YB51_3645: Exopolysaccharide biosynthesis transcriptional activator EpsA [K01005; EC 2.7.8.-]
  YB51_3775: Cell envelope-associated transcriptional attenuator LytR-CpsA-Psr, subfamily F1 [K01005; EC 2.7.8.-]
  YB51_8425: Cell envelope-associated transcriptional attenuator LytR-CpsA-Psr, subfamily F2 [K01005; EC 2.7.8.-]
